One subsystem of Lactobacillus parabuchneri strain FAM21809 (Tjmoutinho/Lactobacillus), a genome-scale metabolic model of Lentilactobacillus parabuchneri: 12 reactions and 18 genes.
The model file names no subsystems; reactions are grouped by the subsystem or pathway that their identifiers have in BiGG, VMH, KEGG or MetaCyc, so a group may be only a fragment of its pathway.

1. (R)-Lactate:ferricytochrome-c 2-oxidoreductase, EC 1.1.2.4
   2 Cytochrome c3+ + D-Lactate <=> Pyruvate + 2 H+ + 2 Cytochrome c2+  (cytosol)
   Genes: 152331_._26_._peg_._1104 or 152331_._26_._peg_._2427 or 152331_._26_._peg_._677

2. Pyruvate:oxygen 2-oxidoreductase (phosphorylating), EC 1.2.3.3
   O2 + Phosphate + Pyruvate + H+ => CO2 + H2O2 + Acetylphosphate  (cytosol)
   Genes: 152331_._26_._peg_._124 or 152331_._26_._peg_._769

3. diphosphate:acetate phosphotransferase, EC 2.7.2.12
   PPi + Acetate <=> Phosphate + Acetylphosphate  (cytosol)
   Genes: 152331_._26_._peg_._482 or 152331_._26_._peg_._639

4. (R)-Lactate:NAD+ oxidoreductase, EC 1.1.1.28
   NAD + D-Lactate <=> NADH + Pyruvate + H+  (cytosol)
   Genes: (152331_._26_._peg_._1104 or 152331_._26_._peg_._2427 or 152331_._26_._peg_._677) or (152331_._26_._peg_._1104 or 152331_._26_._peg_._2427 or 152331_._26_._peg_._677)

5. (S)-Lactate:ferricytochrome-c 2-oxidoreductase, EC 1.1.2.3
   2 Cytochrome c3+ + L-Lactate <=> Pyruvate + 2 H+ + 2 Cytochrome c2+  (cytosol)
   Genes: 152331_._26_._peg_._1816 or 152331_._26_._peg_._682 or 152331_._26_._peg_._685

6. ATP:pyruvate,phosphate phosphotransferase, EC 2.7.9.1
   ATP + Phosphate + Pyruvate <=> PPi + AMP + Phosphoenolpyruvate + 2 H+  (cytosol)
   Genes: 152331_._26_._peg_._1518

7. phosphate:oxaloacetate carboxy-lyase (adding phosphate;phosphoenolpyruvate-forming), EC 4.1.1.31
   Phosphate + Oxaloacetate + H+ <=> H2O + CO2 + Phosphoenolpyruvate  (cytosol)
   Genes: 152331_._26_._peg_._140

8. oxaloacetate carboxy-lyase (pyruvate-forming), EC 1.1.1.38, 1.1.1.40, 4.1.1.112
   Oxaloacetate + H+ => CO2 + Pyruvate  (cytosol)
   Genes: 152331_._26_._peg_._2326

9. (S)-lactaldehyde:NAD+ oxidoreductase, EC 1.2.1.-, 1.2.1.21, 1.2.1.22
   H2O + NAD + L-Lactaldehyde <=> NADH + 2 H+ + L-Lactate  (cytosol)
   Genes: 152331_._26_._peg_._149

10. (S)-lactate acetaldehyde-lyase (formate-forming), EC 4.1.2.36
   L-Lactate <=> Formate + Acetaldehyde  (cytosol)
   Genes: 152331_._26_._peg_._1711 or 152331_._26_._peg_._911

11. (S)-malate:NAD+ oxidoreductase (decarboxylating), EC 1.1.1.38, 1.1.1.39
   NAD + L-Malate => NADH + CO2 + Pyruvate  (cytosol)
   Genes: 152331_._26_._peg_._1103

12. (R)-S-Lactoylglutathione methylglyoxal-lyase (isomerizing), EC 4.4.1.5
   (R)-S-Lactoylglutathione <=> GSH + 2-Oxopropanal  (cytosol)
   Genes: 152331_._26_._peg_._1138

Genes: 152331_._26_._peg_._124, 152331_._26_._peg_._769, 152331_._26_._peg_._1104, 152331_._26_._peg_._2427, 152331_._26_._peg_._677, 152331_._26_._peg_._140, 152331_._26_._peg_._2326, 152331_._26_._peg_._1816, 152331_._26_._peg_._682, 152331_._26_._peg_._685, 152331_._26_._peg_._149, 152331_._26_._peg_._1518, 152331_._26_._peg_._1103, 152331_._26_._peg_._482, 152331_._26_._peg_._639, 152331_._26_._peg_._1711, 152331_._26_._peg_._911, 152331_._26_._peg_._1138

Subsystem: Pyruvate metabolism